One subsystem of AGORA2 Acinetobacter guillouiae NIPH 991, a genome-scale metabolic model of Acinetobacter guillouiae NIPH 991, version 2.01: 12 reactions and 11 genes.

reaction | equation | compartment | EC | gene rule | PMID
adenylsuccinate lyase | N6-(1,2-Dicarboxyethyl)-AMP <-> AMP + Fumarate | cytosol | 4.3.2.2 | F964_RS12860 | -
adenylosuccinate lyase | (S)-2-[5-Amino-1-(5-phospho-D-ribosyl)imidazole-4-carboxamido]succinate <-> 5-Amino-1-(5-Phospho-D-ribosyl)imidazole-4-carboxamide + Fumarate | cytosol | 4.3.2.2 | F964_RS12860 | -
Phosphoribosylaminoimidazolecarboxamide Formyltransferase | 10-Formyltetrahydrofolate + 5-Amino-1-(5-Phospho-D-ribosyl)imidazole-4-carboxamide <-> 5-Formamido-1-(5-phospho-D-ribosyl)imidazole-4-carboxamide + 5,6,7,8-Tetrahydrofolate | cytosol | 2.1.2.3 | F964_RS18055 and F964_RS18055 | -
IMP Cyclohydrolase | H2O + IMP <-> 5-Formamido-1-(5-phospho-D-ribosyl)imidazole-4-carboxamide | cytosol | 2.1.2.3, 3.5.4.10 | F964_RS18055 and F964_RS18055 | -
Glutamine Phosphoribosyldiphosphate Amidotransferase | L-glutamine + H2O + 5-Phospho-alpha-D-ribose 1-diphosphate -> L-glutamate + Diphosphate + 5-Phospho-beta-D-ribosylamine | cytosol | 2.4.2.14 | F964_RS17695 | -
phosphoribosylglycinamide synthetase | ATP + Glycine + 5-Phospho-beta-D-ribosylamine -> ADP + N1-(5-Phospho-D-ribosyl)glycinamide + H+ + phosphate | cytosol | 6.3.4.13 | F964_RS18060 | -
phosphoribosylglycinamide formyltransferase, irreversible | 10-Formyltetrahydrofolate + N1-(5-Phospho-D-ribosyl)glycinamide -> N2-Formyl-N1-(5-phospho-D-ribosyl)glycinamide + H+ + 5,6,7,8-Tetrahydrofolate | cytosol | 2.1.2.2 | F964_RS11625 | -
Phosphoribosylformylglycinamidine Synthase | ATP + N2-Formyl-N1-(5-phospho-D-ribosyl)glycinamide + L-glutamine + H2O -> ADP + 2-(Formamido)-N1-(5-phospho-D-ribosyl)acetamidine + L-glutamate + H+ + phosphate | cytosol | 6.3.5.3 | unknown gene and F964_RS18535 and F964_RS18535 | -
phosphoribosylaminoimidazole synthase | ATP + 2-(Formamido)-N1-(5-phospho-D-ribosyl)acetamidine -> ADP + 5-amino-1-(5-phospho-D-ribosyl)imidazole + 2 H+ + phosphate | cytosol | 6.3.3.1 | F964_RS11630 | -
Phosphoribosylaminoimidazole carboxylase | 5-amino-1-(5-phospho-D-ribosyl)imidazole + ATP + Bicarbonate -> 5-amino-1-(5-phospho-D-ribosyl)imidazole-4-carboxylate + ADP + H+ + phosphate | cytosol | 4.1.1.21 | F964_RS04275 and F964_RS04280 | -
phosphoribosylaminoimidazolesuccinocarboxamide synthase | 5-amino-1-(5-phospho-D-ribosyl)imidazole-4-carboxylate + L-aspartate + ATP -> (S)-2-[5-Amino-1-(5-phospho-D-ribosyl)imidazole-4-carboxamido]succinate + ADP + H+ + phosphate | cytosol | 6.3.2.6 | F964_RS04775 | -
GAR transformylase-T | ATP + Formate + N1-(5-Phospho-D-ribosyl)glycinamide -> ADP + N2-Formyl-N1-(5-phospho-D-ribosyl)glycinamide + H+ + phosphate | cytosol | 2.1.2.- | F964_RS14060 | -

Genes: F964_RS12860, F964_RS18055, F964_RS04275, F964_RS04280, F964_RS11625, F964_RS14060, F964_RS17695, F964_RS18060, F964_RS11630, F964_RS04775, F964_RS18535

Subsystem: Purine synthesis